One subsystem of Path2Models BMID000000141308, a genome-scale metabolic model of Klebsiella pneumoniae (strain 342): 50 reactions and 136 genes.
The model assigns no subsystems; reactions are grouped by the KEGG pathway of their KEGG reaction, so a group may be only a fragment of its pathway. Arrows are two-way because the pipeline did not curate directions.

reaction | equation | compartment | EC | gene rule | PMID
Acetyl-CoA:acetyl-CoA C-acetyltransferase | CoA + acetoacetyl-CoA(4-) <=> 2 acetyl-CoA(4-) | intracellular | 2.3.1.16, 2.3.1.9 | KPK_0844 or KPK_2276 or KPK_2972 | -
acetyl-CoA:enzyme N6-(dihydrolipoyl)lysine S-acetyltransferase | dihydrolipoylprotein + acetyl-CoA(4-) <=> CoA + [Dihydrolipoyllysine-residue acetyltransferase] S-acetyldihydrolipoyllysine | intracellular | 2.3.1.12 | KPK_4462 or KPK_4620 or KPK_4460 or KPK_4461 or KPK_4463 or KPK_4619 or KPK_4621 | -
R03270 | H(+) + [Dihydrolipoyllysine-residue acetyltransferase] S-acetyldihydrolipoyllysine + Thiamine diphosphate <=> 2-Hydroxyethyl-ThPP + Enzyme N6-(lipoyl)lysine | intracellular | 1.2.4.1 | KPK_4460 or KPK_4461 or KPK_4621 or KPK_4462 or KPK_4463 or KPK_4619 or KPK_4620 | -
pyruvate:thiamin diphosphate acetaldehydetransferase (decarboxylating) | H(+) + H(+) + pyruvate + Thiamine diphosphate <=> CO(2) + 2-Hydroxyethyl-ThPP | intracellular | 1.2.4.1, 2.2.1.6, 4.1.1.1 | KPK_4460 or KPK_4461 or KPK_4621 or KPK_0026 or KPK_0027 or KPK_1037 or KPK_2270 or KPK_4658 or KPK_4659 or KPK_5412 or KPK_5413 or KPK_4462 or KPK_4463 or KPK_4619 or KPK_4620 or MetaCyc_GI0B_3659_MONOMER or MetaCyc_GI0B_4622_MONOMER | -
ATP:oxaloacetate carboxy-lyase (transphosphorylating;phosphoenolpyruvate-forming) | CO(2) + ADP + phosphoenolpyruvate <=> ATP + oxaloacetate | intracellular | 4.1.1.49 | KPK_0343 or KPK_2024 or KPK_5436 or MetaCyc_GI0B_2025_MONOMER or MetaCyc_GI0B_343_MONOMER | -
(S)-malate:NAD+ oxidoreductase | H(+) + NADH(2-) + oxaloacetate <=> NAD(+) + (S)-malate | intracellular | 1.1.1.299, 1.1.1.37, 1.1.1.38 | KPK_0477 or MetaCyc_GI0B_477_MONOMER | -
(S)-malate hydro-lyase (fumarate-forming) | H2O + fumarate(2-) <=> (S)-malate | intracellular | 4.2.1.2 | KPK_2909 or KPK_2941 or KPK_2943 or MetaCyc_GI0B_2910_MONOMER or MetaCyc_GI0B_2943_MONOMER or MetaCyc_GI0B_2944_MONOMER | -
(S)-malate:NAD+ oxidoreductase (decarboxylating) | NAD(+) + (S)-malate <=> NADH(2-) + CO(2) + pyruvate | intracellular | 1.1.1.38, 1.1.1.39, 1.1.1.40, 4.1.1.3 | KPK_1916 or KPK_2508 or KPK_1340 or MetaCyc_GI0B_1917_MONOMER or MetaCyc_GI0B_4821_MONOMER or MetaCyc_GI0B_2509_MONOMER | -
phosphate:oxaloacetate carboxy-lyase (adding phosphate;phosphoenolpyruvate-forming) | H(+) + oxaloacetate + phosphate <=> CO(2) + H2O + phosphoenolpyruvate | intracellular | 4.1.1.31 | KPK_5436 or KPK_0343 or KPK_2024 | -
oxaloacetate carboxy-lyase (pyruvate-forming) | H(+) + oxaloacetate <=> CO(2) + pyruvate | intracellular | 1.1.1.38, 1.1.1.40, 4.1.1.-, 4.1.1.3 | KPK_0483 or KPK_0484 or KPK_0485 or KPK_4717 or KPK_4718 or KPK_4719 or MetaCyc_GI0B_483_MONOMER or MetaCyc_GI0B_484_MONOMER or MetaCyc_GI0B_485_MONOMER or MetaCyc_GI0B_4718_MONOMER or MetaCyc_GI0B_4719_MONOMER or MetaCyc_GI0B_4720_MONOMER | -
(S)-Malate:NADP+ oxidoreductase(oxaloacetate-decarboxylating) | CO(2) + pyruvate + NADPH <=> NADP(+) + (S)-malate | intracellular | 1.1.1.38, 1.1.1.39, 1.1.1.40, 4.1.1.3 | KPK_1340 or MetaCyc_GI0B_1917_MONOMER or MetaCyc_GI0B_4821_MONOMER or MetaCyc_GI0B_1341_MONOMER | -
(S)-Malate:(acceptor) oxidoreductase | H(+) + FAD + (S)-malate <=> H(+) + FADH2 + oxaloacetate | intracellular | 1.1.5.4, 1.1.99.16 | KPK_1523 or KPK_2902 | -
(S)-Lactate:oxaloacetate oxidoreductase | pyruvate + (S)-malate <=> (S)-lactate + oxaloacetate | intracellular | 1.1.99.7 | KPK_0146 or KPK_2747 | -
(S)-Lactate:NAD+ oxidoreductase | H(+) + NADH(2-) + pyruvate <=> (S)-lactate + NAD(+) | intracellular | 1.1.1.27 | KPK_2747 or KPK_0146 or MetaCyc_GI0B_2179_MONOMER or MetaCyc_GI0B_4821_MONOMER or MetaCyc_GI0B_2748_MONOMER | -
(S)-lactaldehyde:NAD+ oxidoreductase | H2O + (S)-lactaldehyde + NAD(+) <=> 2 H(+) + NADH(2-) + (S)-lactate | intracellular | 1.2.1.-, 1.2.1.21, 1.2.1.22 | KPK_2959 or MetaCyc_GI0B_2960_MONOMER | -
(S)-Lactate:ferricytochrome-c 2-oxidoreductase | 2 H(+) + pyruvate + 2 ferrocytochrome c <=> (S)-lactate + 2 ferricytochrome c | intracellular | 1.1.2.3 | KPK_0146 or KPK_2747 | -
(R)-Lactate:ferricytochrome-c 2-oxidoreductase | 2 H(+) + pyruvate + 2 ferrocytochrome c <=> 2 ferricytochrome c + (R)-lactate | intracellular | 1.1.2.4 | KPK_1793 | -
(R)-Lactate:NAD+ oxidoreductase | H(+) + NADH(2-) + pyruvate <=> (R)-lactate + NAD(+) | intracellular | 1.1.1.28 | KPK_1598 or KPK_3023 or MetaCyc_GI0B_1599_MONOMER or MetaCyc_GI0B_3024_MONOMER | -
(R)-S-Lactoylglutathione hydrolase | H(+) + (R)-lactate + glutathione <=> (R)-S-lactoylglutathionate(1-) + H2O | intracellular | 3.1.2.6 | KPK_4507 or MetaCyc_GI0B_4508_MONOMER | -
(R)-S-Lactoylglutathione methylglyoxal-lyase (isomerizing) | methylglyoxal + glutathione <=> (R)-S-lactoylglutathionate(1-) | intracellular | 4.4.1.5 | KPK_2324 or KPK_2358 or MetaCyc_GI0B_2359_MONOMER | -
(R)-Lactaldehyde:NAD+ 2-oxidoreductase | H2O + NAD(+) + (R)-lactaldehyde <=> 2 H(+) + NADH(2-) + (R)-lactate | intracellular | 1.2.1.21, 1.2.1.23 | - | -
Acetaldehyde:NAD+ oxidoreductase | H2O + acetaldehyde + NAD(+) <=> 2 H(+) + NADH(2-) + acetate | intracellular | 1.17.1.4, 1.2.1.18, 1.2.1.19, 1.2.1.21, 1.2.1.22, 1.2.1.24, 1.2.1.28, 1.2.1.3, 1.2.1.31, 1.2.1.32, 1.2.1.36, 1.2.1.39, 1.2.1.41, 1.2.1.46, 1.2.1.47, 1.2.1.48, 1.2.1.5, 1.2.1.69, 1.2.1.8, 1.5.1.12 | KPK_1140 or MetaCyc_GI0B_1141_MONOMER or MetaCyc_GI0B_3002_MONOMER or MetaCyc_GI0B_4851_MONOMER | -
ATP:acetate phosphotransferase | acetyl phosphate(2-) + ADP <=> acetate + ATP | intracellular | 2.7.2.1, 2.7.2.15 | KPK_0893 or KPK_1460 or MetaCyc_GI0B_1461_MONOMER | -
pyruvate:ubiquinone oxidoreductase | H2O + pyruvate + Ubiquinone <=> CO(2) + acetate + Ubiquinol | intracellular | 1.2.5.1 | KPK_3658 | -
ATP:acetate adenylyltransferase | H(+) + acetate + ATP <=> diphosphate(3-) + acetyl AMP | intracellular | 6.2.1.1 | KPK_5191 | -
acetyl adenylate:CoA acetyltransferase | H(+) + AMP + acetyl-CoA(4-) <=> CoA + acetyl AMP | intracellular | 6.2.1.1 | KPK_5191 | -
diphosphate:acetate phosphotransferase | acetyl phosphate(2-) + phosphate <=> diphosphate(3-) + acetate | intracellular | 2.7.2.12 | KPK_0893 or KPK_1460 | -
Acetaldehyde:NADP+ oxidoreductase | H2O + NADP(+) + acetaldehyde <=> 2 H(+) + acetate + NADPH | intracellular | 1.2.1.3, 1.2.1.4, 1.2.1.5 | KPK_1140 | -
Acetyl phosphate phosphohydrolase | H2O + acetyl phosphate(2-) <=> H(+) + acetate + phosphate | intracellular | 3.6.1.7 | KPK_3569 | -
Acetate:CoA ligase (ADP-forming) | CoA + acetate + ATP <=> acetyl-CoA(4-) + ADP + phosphate | intracellular | 6.2.1.13 | KPK_5191 or MetaCyc_GI0B_1215_MONOMER | -
acetyl-CoA:3-methyl-2-oxobutanoate C-acetyltransferase (thioester-hydrolysing, carboxymethyl-forming) | H2O + acetyl-CoA(4-) + 3-methyl-2-oxobutanoate <=> H(+) + CoA + (2S)-2-isopropylmalate(2-) | intracellular | 2.3.3.13, 4.1.3.12 | KPK_1110 or KPK_4662 or MetaCyc_GI0B_1112_MONOMER or MetaCyc_GI0B_4663_MONOMER | -
acetyl-CoA:2-oxoglutarate C-acetyltransferase (thioester-hydrolysing, carboxymethyl forming) | H2O + 2-oxoglutarate + acetyl-CoA(4-) <=> H(+) + (2R)-homocitrate + CoA | intracellular | 2.3.3.14, 4.1.3.21 | KPK_1704 or MetaCyc_GI0B_1705_MONOMER | -
acetaldehyde:NAD+ oxidoreductase (CoA-acetylating) | H(+) + NADH(2-) + acetyl-CoA(4-) <=> CoA + acetaldehyde + NAD(+) | intracellular | 1.2.1.10 | KPK_1348 or KPK_2109 or KPK_2205 or MetaCyc_GI0B_1141_MONOMER or MetaCyc_GI0B_3002_MONOMER or MetaCyc_GI0B_2206_MONOMER or MetaCyc_GI0B_4881_MONOMER | -
enzyme N6-(dihydrolipoyl)lysine:NAD+ oxidoreductase | H(+) + NADH(2-) + Enzyme N6-(lipoyl)lysine <=> dihydrolipoylprotein + NAD(+) | intracellular | 1.8.1.4 | KPK_4463 or KPK_4619 or KPK_3837 or KPK_3838 or KPK_4460 or KPK_4461 or KPK_4462 or KPK_4620 or KPK_4621 | -
pyruvaldehyde:NAD+ oxidoreductase | H2O + methylglyoxal + NAD(+) <=> 2 H(+) + NADH(2-) + pyruvate | intracellular | 1.2.1.22, 1.2.1.23, 1.2.1.8 | KPK_2959 | -
(R)-Lactaldehyde:NAD+ oxidoreductase | H(+) + NADH(2-) + methylglyoxal <=> NAD(+) + (R)-lactaldehyde | intracellular | 1.1.1.21, 1.1.1.78, 1.1.1.79 | KPK_1152 or KPK_3501 | -
ATP:pyruvate 2-O-phosphotransferase | pyruvate + ATP <=> H(+) + ADP + phosphoenolpyruvate | intracellular | 2.7.1.40 | KPK_1919 or KPK_2188 or KPK_1271 or KPK_2159 or MetaCyc_GI0B_1920_MONOMER or MetaCyc_GI0B_2189_MONOMER | -
ATP:pyruvate,water phosphotransferase | H2O + pyruvate + ATP <=> 2 H(+) + AMP + phosphoenolpyruvate + phosphate | intracellular | 2.7.9.2 | KPK_2159 or KPK_1919 or KPK_2188 or MetaCyc_GI0B_2160_MONOMER | -
NTP:pyruvate O2-phosphotransferase | pyruvate + ribonucleoside triphosphate <=> ribonucleoside diphosphate + phosphoenolpyruvate | intracellular | 2.7.1.40 | KPK_1919 or KPK_2188 or KPK_2159 | -
GTP:oxaloacetate carboxy-lyase (adding GTP;phosphoenolpyruvate-forming) | H(+) + oxaloacetate + GTP <=> CO(2) + GDP(2-) + phosphoenolpyruvate | intracellular | 4.1.1.32 | KPK_0343 or KPK_2024 or KPK_5436 or MetaCyc_GI0B_2025_MONOMER | -
pyruvate:ferredoxin 2-oxidoreductase (CoA-acetylating) | H(+) + CO(2) + reduced ferredoxin + acetyl-CoA(4-) <=> CoA + oxidized ferredoxin + pyruvate | intracellular | 1.2.7.-, 1.2.7.1 | KPK_2017 or KPK_3553 or KPK_3628 or KPK_3709 or KPK_4460 or KPK_4461 or KPK_4462 or KPK_4463 or KPK_4619 or KPK_4620 or KPK_4621 or KPK_4883 or KPK_1715 or KPK_3026 or MetaCyc_GI0B_1716_MONOMER | -
Acetyl-CoA:formate C-acetyltransferase | CoA + pyruvate <=> acetyl-CoA(4-) + formate | intracellular | 1.97.1.4, 2.3.1.54 | KPK_2017 or KPK_3553 or KPK_3628 or KPK_3709 or KPK_4883 or KPK_4460 or KPK_4461 or KPK_4462 or KPK_4463 or KPK_4619 or KPK_4620 or KPK_4621 or MetaCyc_GI0B_2018_MONOMER or MetaCyc_GI0B_4884_MONOMER or MetaCyc_GI0B_3554_MONOMER or MetaCyc_GI0B_3629_MONOMER or MetaCyc_GI0B_3710_MONOMER | -
acetyl-CoA:phosphate acetyltransferase | CoA + acetyl phosphate(2-) <=> acetyl-CoA(4-) + phosphate | intracellular | 2.3.1.8 | KPK_1459 or KPK_4886 or KPK_1345 or MetaCyc_GI0B_1346_MONOMER or MetaCyc_GI0B_1460_MONOMER | -
acetyl-CoA:glyoxylate C-acetyltransferase (thioester-hydrolysing, carboxymethyl-forming) | H2O + acetyl-CoA(4-) + glyoxylate <=> H(+) + CoA + (S)-malate | intracellular | 2.3.3.9, 4.1.3.2 | KPK_5279 or MetaCyc_GI0B_5280_MONOMER | -
(S)-malate:NADP+ oxidoreductase | H(+) + oxaloacetate + NADPH <=> NADP(+) + (S)-malate | intracellular | 1.1.1.299, 1.1.1.82 | KPK_0477 or MetaCyc_GI0B_1917_MONOMER or MetaCyc_GI0B_4821_MONOMER | -
Acetyl-CoA:carbon-dioxide ligase (ADP-forming) | H(+) + malonyl-CoA(5-) + ADP + phosphate <=> acetyl-CoA(4-) + ATP + bicarbonate | intracellular | 6.4.1.2 | KPK_0452 or KPK_0453 or KPK_1438 or KPK_4535 | -
Pyruvate:carbon-dioxide ligase (ADP-forming) | pyruvate + ATP + bicarbonate <=> H(+) + oxaloacetate + ADP + phosphate | intracellular | 6.4.1.1 | KPK_0483 or KPK_0484 or KPK_0485 or KPK_4717 or KPK_4718 or KPK_4719 | -
ITP:oxaloacetate carboxy-lyase (adding ITP; phosphoenolpyruvate-forming) | H(+) + CO(2) + phosphoenolpyruvate + IDP <=> ITP(3-) + oxaloacetate | intracellular | 4.1.1.32, 4.1.1.49 | KPK_0343 or KPK_2024 or KPK_5436 | -
diphosphate:oxaloacetate carboxy-lyase (transphosphorylating;phosphoenolpyruvate-forming) | CO(2) + phosphoenolpyruvate + phosphate <=> diphosphate(3-) + oxaloacetate | intracellular | 4.1.1.38 | MetaCyc_GI0B_2025_MONOMER | -
Succinate:ubiquinone oxidoreductase | succinate(2-) + Ubiquinone <=> Ubiquinol + fumarate(2-) | intracellular | 1.3.5.1 | KPK_2907 or KPK_3839 or KPK_3840 or KPK_3841 or KPK_3842 or KPK_5115 or KPK_5116 or KPK_5117 or KPK_5118 | -

Subsystem: Pyruvate metabolism